Penicillin and cephalosporin biosynthesis in Stenotrophomonas maltophilia
Subsystem of 40324.967 (emmamglass/ProbioticsAndWomensHealth), a genome-scale metabolic model of Stenotrophomonas maltophilia. It holds 4 reactions and 4 genes.
The model file names no subsystems; reactions are grouped by the subsystem or pathway that their identifiers have in BiGG, VMH, KEGG or MetaCyc, so a group may be only a fragment of its pathway.
The model names genes by KEGG entries, such as sml:Smlt1522. These are probably homologs, not this organism's own genes.

1. Penicillin amidohydrolase (rxn06112_c), EC 3.5.1.11
   Penam + H2O <=> 6-Aminopenicillanate + Carboxylic acid  (cytosol)
   Genes: sml:Smlt1522

2. rxn03327 (rxn03327_c), EC 1.21.3.1
   ACV + O2 => 2 H2O + Isopenicillin N  (cytosol)
   Genes: sclf:BB341_07795

3. rxn02896 (rxn02896_c), EC 5.1.1.17
   Isopenicillin N <=> Penicillin N  (cytosol)
   Genes: sten:CCR98_19560

4. Cephalosporin-C acetylhdrolase (rxn02196_c), EC 3.1.1.41
   Cephalosporin C + H2O <=> Deacetylcephalosporin C + Acetate + H+  (cytosol)
   Genes: tco:Theco_1700

Genes: sml:Smlt1522, sten:CCR98_19560, sclf:BB341_07795, tco:Theco_1700